Cardiolipin Biosynthesis CL(14:1(9Z)/15:1(11Z)/15:1(11Z)/16:1(9Z)) (SMP0009957, PW010815)

Organism: Saccharomyces cerevisiae
Category: Metabolite Pathway / Metabolic

Description:
The biosynthesis of cardiolipin (CL) begins in the endoplasmic reticulum. Glycerone phosphate interacts with an NADPH resulting in the release of NADP and glycerol 3-phosphate. Glycerol 3-phosphate reacts with glycerol-3-phosphate O-acyltransferase resulting in the release of 1-acyl-sn-glycerol 3-phosphate (lysophosphatidic acid or LysoPA). The resulting compound reacts with an acyl-CoA via lysophosphatidate acyltransferase, resulting in the release of a phosphatidic acid (PA or 1,2-diacyl-sn-glycerol 3-phosphate). Phosphatidic acid is transported to the mitochondrial outer membrane. Once in, it gets transported into the mitochondrial inner membrane. The phosphatidic acid reacts with cytidine triphosphate through a phosphatidate cytidyltransferase resulting in the release of a CDP-diacylglycerol (CDP-DG). The resulting compound reacts with a glycerol 3-phosphate through a CDP-diacylglycerol-glycerol-3-phosphate 3-phosphatidyltransferase resulting in the release of cytidine monophosphate and phosphatidylglycerophosphate (PGP). PGP reacts with phosphatidylglycerophosphatase GEP4 resulting in the release of phosphatidylglycerol (PG). PG reacts with a CDP-DG through a cardiolipin synthase resulting in the release of CL and cytidine monophosphate. Cardiolipin remodelling begins with the removal of an acyl chain to form 1-monolysocardiolipin (1-MLCL) via the lipase Cld1p. This is followed by the enzyme Taz1p transferring an acyl chain from a phospholipid (e.g. phosphatidylcholine) to reform cardiolipin.

Proteins:
Glycerol-3-phosphate O-acyltransferase 2 (GPT2, P36148); Glycerol-3-phosphate O-acyltransferase 1 (SCT1, P32784); acyl-CoA:lyso-phospholipid acyltransferase (ALE1, Q08548); Probable 1-acyl-sn-glycerol-3-phosphate acyltransferase (SLC1, P33333); Lipase 4 (TGL4, P36165); Lysophosphatidic acid:oleoyl-CoA acyltransferase 1 (LOA1, Q06508); Lipase 5 (TGL5, Q12043); CDP-diacylglycerol--glycerol-3-phosphate 3-phosphatidyltransferase (PGS1, P25578); Phosphatidate cytidylyltransferase, mitochondrial (TAM41, P53230); Phosphatidylglycerophosphatase GEP4, mitochondrial (GEP4, P38812); Protein UPS1, mitochondrial (UPS1, Q05776); Mitochondrial distribution and morphology protein 34 (MDM34, P53083); Phosphatidate cytidylyltransferase (CDS1, P38221); Mitochondrial distribution and morphology protein 35 (MDM35, O60200); Maintenance of mitochondrial morphology protein 1 (MMM1, P41800); Mitochondrial distribution and morphology protein 10 (MDM10, P18409); Mitochondrial distribution and morphology protein 12 (MDM12, Q92328); Cardiolipin synthase (CMP-forming) (CRD1, Q07560); lipase Cldp1 (CENPK1137D_3078, N1P9W4); transacylase Taz1p (CENPK1137D_1833, N1NWI7)

Metabolites:
(2E)-Hexadecenoyl-CoA; 1-MLCL(0:0/16:0/16:0/16:0); 1-palmitoylglycerol 3-phosphate; 2-MLCL(16:0/16:0/16:0/0:0); CDP-DG(14:1(9Z)/15:1(11Z)); CDP-DG(15:1(11Z)/16:1(9Z)); CL(14:1(9Z)/15:1(11Z)/15:1(11Z)/16:1(9Z)); Coenzyme A; Cytidine monophosphate; Cytidine triphosphate; Glycerol 3-phosphate; Glycerone phosphate; Hydrogen Ion; NADP; NADPH; PA(14:1(9Z)/15:1(11Z)); PG(16:0/16:0); PGP(16:0/16:0); Palmityl-CoA; Phosphate; Pyrophosphate; Water

Reactions and transport:
1. Hydrogen Ion + Glycerone phosphate + NADPH => NADP + Glycerol 3-phosphate
2. (2E)-Hexadecenoyl-CoA + Glycerol 3-phosphate => Coenzyme A + 1-palmitoylglycerol 3-phosphate; catalyst: Glycerol-3-phosphate O-acyltransferase (GPT2, SCT1)
3. Palmityl-CoA + 1-palmitoylglycerol 3-phosphate => Coenzyme A + PA(14:1(9Z)/15:1(11Z)); catalyst: oleoyl-CoA: lysophosphatidate acyltransferase (LOA1, ALE1, TGL4, SLC1, TGL5)
4. Transport: PA(14:1(9Z)/15:1(11Z)) [Mitochondrial Outer Membrane] => PA(14:1(9Z)/15:1(11Z)) [Inner Membrane]; transporter: Ups1/Mdm35p heterodimer (UPS1, MDM35)
5. Transport: PA(14:1(9Z)/15:1(11Z)) [Endoplasmic Reticulum] => PA(14:1(9Z)/15:1(11Z)) [Mitochondrial Outer Membrane]; transporter: ERMES COMPLEX (MMM1, MDM12, MDM10, MDM34)
6. Cytidine triphosphate + Hydrogen Ion + PA(14:1(9Z)/15:1(11Z)) => Pyrophosphate + CDP-DG(14:1(9Z)/15:1(11Z)); catalyst: Phosphatidate cytidylyltransferase (CDS1, TAM41); EC 2.7.7.41
7. Glycerol 3-phosphate + CDP-DG(14:1(9Z)/15:1(11Z)) => Cytidine monophosphate + PGP(16:0/16:0) + Hydrogen Ion; catalyst: CDP-diacylglycerol--glycerol-3-phosphate 3-phosphatidyltransferase (PGS1); EC 2.7.8.5
8. Water + PGP(16:0/16:0) => PG(16:0/16:0) + Phosphate; catalyst: Phosphatidylglycerophosphatase GEP4, mitochondrial (GEP4); EC 3.1.3.27
9. PG(16:0/16:0) + CDP-DG(15:1(11Z)/16:1(9Z)) => Cytidine monophosphate + CL(14:1(9Z)/15:1(11Z)/15:1(11Z)/16:1(9Z)) + Hydrogen Ion; catalyst: Cardiolipin synthase (CMP-forming) (CRD1); EC 2.7.8.41
10. CL(14:1(9Z)/15:1(11Z)/15:1(11Z)/16:1(9Z)) => CL(14:1(9Z)/15:1(11Z)/15:1(11Z)/16:1(9Z)) (the change is not specified)
11. CL(14:1(9Z)/15:1(11Z)/15:1(11Z)/16:1(9Z)) => 1-MLCL(0:0/16:0/16:0/16:0); catalyst: lipase Cldp1 (CENPK1137D_3078)
12. 1-MLCL(0:0/16:0/16:0/16:0) => 2-MLCL(16:0/16:0/16:0/0:0)
13. 2-MLCL(16:0/16:0/16:0/0:0) => 2-MLCL(16:0/16:0/16:0/0:0) (the change is not specified)
14. 2-MLCL(16:0/16:0/16:0/0:0) => CL(14:1(9Z)/15:1(11Z)/15:1(11Z)/16:1(9Z)); catalyst: transacylase Taz1p (CENPK1137D_1833)

References:
PMID 8196651, PMID 7961476, PMID 15210723, PMID 7476212, PMID 8789261, PMID 9169874, PMID 11544256, PMID 8196765, PMID 24374639, PMID 7608137, PMID 1332308, PMID 8972579, PMID 8203164